One subsystem of AGORA2 Escherichia coli KTE219, a genome-scale metabolic model of Escherichia coli KTE219, version 2.01: 1133 reactions (part 2 of 6).

reaction | equation | compartment | EC | gene rule | PMID
L-alanyl-L-glutamate transport via ABC system, periplasmatic | L-alanyl-L-glutamate [periplasm] + ATP [cytosol] + Water [cytosol] => ADP [cytosol] + L-alanyl-L-glutamate [cytosol] + proton [cytosol] + hydrogenphosphate [cytosol] | several | - | - | -
L-alanylglycine diffusion extracellular to periplasm | L-alanylglycine [extracellular space] <=> L-alanylglycine [periplasm] | several | - | - | -
L-alanylglycine transport via ABC system, periplasmatic | L-alanylglycine [periplasm] + ATP [cytosol] + Water [cytosol] => ADP [cytosol] + L-alanylglycine [cytosol] + proton [cytosol] + hydrogenphosphate [cytosol] | several | - | - | -
L-alanyl-L-histidine diffusion extracellular to periplasm | L-alanyl-L-histidine [extracellular space] <=> L-alanyl-L-histidine [periplasm] | several | - | - | -
L-alanyl-L-histidine transport via ABC system, periplasmatic | L-alanyl-L-histidine [periplasm] + ATP [cytosol] + Water [cytosol] => ADP [cytosol] + L-alanyl-L-histidine [cytosol] + proton [cytosol] + hydrogenphosphate [cytosol] | several | - | - | -
L-alanyl-L-leucine diffusion extracellular to periplasm | L-alanyl-L-leucine [extracellular space] <=> L-alanyl-L-leucine [periplasm] | several | - | - | -
L-alanyl-L-leucine transport via ABC system, periplasmatic | L-alanyl-L-leucine [periplasm] + ATP [cytosol] + Water [cytosol] => ADP [cytosol] + L-alanyl-L-leucine [cytosol] + proton [cytosol] + hydrogenphosphate [cytosol] | several | - | - | -
L-alanyl-L-threonine diffusion extracellular to periplasm | L-alanyl-L-threonine [extracellular space] <=> L-alanyl-L-threonine [periplasm] | several | - | - | -
L-alanyl-L-threonine transport via ABC system, periplasmatic | L-alanyl-L-threonine [periplasm] + ATP [cytosol] + Water [cytosol] => ADP [cytosol] + L-alanyl-L-threonine [cytosol] + proton [cytosol] + hydrogenphosphate [cytosol] | several | - | - | -
D-alanine diffusion extracellular to periplasm | D-alanine [extracellular space] <=> D-alanine [periplasm] | several | - | - | -
D-Alanine Transport via Proton Symport, periplasmatic | D-alanine [periplasm] + proton [periplasm] <=> D-alanine [cytosol] + proton [cytosol] | several | - | - | -
L-alanine diffusion extracellular to periplasm | L-alanine [extracellular space] <=> L-alanine [periplasm] | several | - | - | -
Transport of Alanine via Pat4, periplasmatic | L-alanine [periplasm] <=> L-alanine [cytosol] | several | - | - | -
L-alanine transport in via proton symport, periplasmatic | L-alanine [periplasm] + proton [periplasm] => L-alanine [cytosol] + proton [cytosol] | several | - | - | -
Allantoin diffusion extracellular to periplasm | Allantoin [extracellular space] <=> Allantoin [periplasm] | several | - | - | -
Allatoin transport in via proton symport, periplasmatic | Allantoin [periplasm] + proton [periplasm] <=> Allantoin [cytosol] + proton [cytosol] | several | - | - | -
4-Hydroxyalprazolam Glucuronide diffusion extracellular to periplasm | 4-Hydroxyalprazolam Glucuronide [extracellular space] <=> 4-Hydroxyalprazolam Glucuronide [periplasm] | several | - | - | -
Glucuronate transport in via proton symport 4-Hydroxyalprazolam Glucuronide, periplasmatic | 4-Hydroxyalprazolam Glucuronide [periplasm] + proton [periplasm] => 4-Hydroxyalprazolam Glucuronide [cytosol] + proton [cytosol] | several | - | - | -
beta-glucuronidase reaction product export 4-Hydroxyalprazolam, periplasmatic | 4-Hydroxyalprazolam [cytosol] => 4-Hydroxyalprazolam [periplasm] | several | - | - | -
4-Hydroxyalprazolam diffusion extracellular to periplasm | 4-Hydroxyalprazolam [extracellular space] <=> 4-Hydroxyalprazolam [periplasm] | several | - | - | -
Alpha-Hydroxyalprazolam Glucuronide diffusion extracellular to periplasm | Alpha-Hydroxyalprazolam Glucuronide [extracellular space] <=> Alpha-Hydroxyalprazolam Glucuronide [periplasm] | several | - | - | -
Glucuronate transport in via proton symport Alpha-Hydroxyalprazolam Glucuronide, periplasmatic | Alpha-Hydroxyalprazolam Glucuronide [periplasm] + proton [periplasm] => Alpha-Hydroxyalprazolam Glucuronide [cytosol] + proton [cytosol] | several | - | - | -
beta-glucuronidase reaction product export Alpha-Hydroxyalprazolam, periplasmatic | Alpha-Hydroxyalprazolam [cytosol] => Alpha-Hydroxyalprazolam [periplasm] | several | - | - | -
Alpha-Hydroxyalprazolam diffusion extracellular to periplasm | Alpha-Hydroxyalprazolam [extracellular space] <=> Alpha-Hydroxyalprazolam [periplasm] | several | - | - | -
Desmethylalfentanil Glucuronide (AM14 Glucuronide) diffusion extracellular to periplasm | Desmethylalfentanil Glucuronide (AM14 Glucuronide) [extracellular space] <=> Desmethylalfentanil Glucuronide (AM14 Glucuronide) [periplasm] | several | - | - | -
Glucuronate transport in via proton symport Desmethylalfentanil Glucuronide (AM14 Glucuronide), periplasmatic | Desmethylalfentanil Glucuronide (AM14 Glucuronide) [periplasm] + proton [periplasm] => Desmethylalfentanil Glucuronide (AM14 Glucuronide) [cytosol] + proton [cytosol] | several | - | - | -
beta-glucuronidase reaction product export Desmethylalfentanil (AM14), periplasmatic | Desmethylalfentanil (AM14) [cytosol] => Desmethylalfentanil (AM14) [periplasm] | several | - | - | -
Desmethylalfentanil (AM14) diffusion extracellular to periplasm | Desmethylalfentanil (AM14) [extracellular space] <=> Desmethylalfentanil (AM14) [periplasm] | several | - | - | -
beta-glucuronidase reaction product export AM1c (cyclosporine), periplasmatic | AM1c (cyclosporine) [cytosol] => AM1c (cyclosporine) [periplasm] | several | - | - | -
AM1c (cyclosporine) diffusion extracellular to periplasm | AM1c (cyclosporine) [extracellular space] <=> AM1c (cyclosporine) [periplasm] | several | - | - | -
AM1c-glucuronide (cyclosporine) diffusion extracellular to periplasm | AM1c-glucuronide (cyclosporine) [extracellular space] <=> AM1c-glucuronide (cyclosporine) [periplasm] | several | - | - | -
Glucuronate transport in via proton symport AM1c-glucuronide (cyclosporine), periplasmatic | AM1c-glucuronide (cyclosporine) [periplasm] + proton [periplasm] => AM1c-glucuronide (cyclosporine) [cytosol] + proton [cytosol] | several | - | - | -
N-(4-Hydroxyphenyl)Propanamide Glucuronide (AM5 Glucuronide) diffusion extracellular to periplasm | N-(4-Hydroxyphenyl)Propanamide Glucuronide (AM5 Glucuronide) [extracellular space] <=> N-(4-Hydroxyphenyl)Propanamide Glucuronide (AM5 Glucuronide) [periplasm] | several | - | - | -
Glucuronate transport in via proton symport N-(4-Hydroxyphenyl)Propanamide Glucuronide (AM5 Glucuronide), periplasmatic | N-(4-Hydroxyphenyl)Propanamide Glucuronide (AM5 Glucuronide) [periplasm] + proton [periplasm] => N-(4-Hydroxyphenyl)Propanamide Glucuronide (AM5 Glucuronide) [cytosol] + proton [cytosol] | several | - | - | -
beta-glucuronidase reaction product export N-(4-Hydroxyphenyl)Propanamide (AM5), periplasmatic | N-(4-Hydroxyphenyl)Propanamide (AM5) [cytosol] => N-(4-Hydroxyphenyl)Propanamide (AM5) [periplasm] | several | - | - | -
N-(4-Hydroxyphenyl)Propanamide (AM5) diffusion extracellular to periplasm | N-(4-Hydroxyphenyl)Propanamide (AM5) [extracellular space] <=> N-(4-Hydroxyphenyl)Propanamide (AM5) [periplasm] | several | - | - | -
Desmethylnoralfentanil Glucuronide (AM6 Glucuronide) diffusion extracellular to periplasm | Desmethylnoralfentanil Glucuronide (AM6 Glucuronide) [extracellular space] <=> Desmethylnoralfentanil Glucuronide (AM6 Glucuronide) [periplasm] | several | - | - | -
Glucuronate transport in via proton symport Desmethylnoralfentanil Glucuronide (AM6 Glucuronide), periplasmatic | Desmethylnoralfentanil Glucuronide (AM6 Glucuronide) [periplasm] + proton [periplasm] => Desmethylnoralfentanil Glucuronide (AM6 Glucuronide) [cytosol] + proton [cytosol] | several | - | - | -
beta-glucuronidase reaction product export Desmethylnoralfentanil (AM6), periplasmatic | Desmethylnoralfentanil (AM6) [cytosol] => Desmethylnoralfentanil (AM6) [periplasm] | several | - | - | -
Desmethylnoralfentanil (AM6) diffusion extracellular to periplasm | Desmethylnoralfentanil (AM6) [extracellular space] <=> Desmethylnoralfentanil (AM6) [periplasm] | several | - | - | -
Carboxylamiodarone Glucuronide (M19) diffusion extracellular to periplasm | Carboxylamiodarone Glucuronide (M19) [extracellular space] <=> Carboxylamiodarone Glucuronide (M19) [periplasm] | several | - | - | -
Glucuronate transport in via proton symport Carboxylamiodarone Glucuronide (M19), periplasmatic | Carboxylamiodarone Glucuronide (M19) [periplasm] + proton [periplasm] => Carboxylamiodarone Glucuronide (M19) [cytosol] + proton [cytosol] | several | - | - | -
beta-glucuronidase reaction product export Carboxylamiodarone (M12), periplasmatic | Carboxylamiodarone (M12) [cytosol] => Carboxylamiodarone (M12) [periplasm] | several | - | - | -
Carboxylamiodarone (M12) diffusion extracellular to periplasm | Carboxylamiodarone (M12) [extracellular space] <=> Carboxylamiodarone (M12) [periplasm] | several | - | - | -
Amiodarone Glucuronide (M16) diffusion extracellular to periplasm | Amiodarone Glucuronide (M16) [extracellular space] <=> Amiodarone Glucuronide (M16) [periplasm] | several | - | - | -
Glucuronate transport in via proton symport Amiodarone Glucuronide (M16), periplasmatic | Amiodarone Glucuronide (M16) [periplasm] + proton [periplasm] => Amiodarone Glucuronide (M16) [cytosol] + proton [cytosol] | several | - | - | -
beta-glucuronidase reaction product export Amiodarone, periplasmatic | Amiodarone [cytosol] => Amiodarone [periplasm] | several | - | - | -
Amiodarone diffusion extracellular to periplasm | Amiodarone [extracellular space] <=> Amiodarone [periplasm] | several | - | - | -
Amantadine M6 Glucuronide diffusion extracellular to periplasm | Amantadine M6 Glucuronide [extracellular space] <=> Amantadine M6 Glucuronide [periplasm] | several | - | - | -
Glucuronate transport in via proton symport Amantadine M6 Glucuronide, periplasmatic | Amantadine M6 Glucuronide [periplasm] + proton [periplasm] => Amantadine M6 Glucuronide [cytosol] + proton [cytosol] | several | - | - | -
beta-glucuronidase reaction product export Oxidation Product Of M3 M6, periplasmatic | Oxidation Product Of M3 M6 [cytosol] => Oxidation Product Of M3 M6 [periplasm] | several | - | - | -
Oxidation Product Of M3 M6 diffusion extracellular to periplasm | Oxidation Product Of M3 M6 [extracellular space] <=> Oxidation Product Of M3 M6 [periplasm] | several | - | - | -
4-Aminobenzoylglycine Glucuronide diffusion extracellular to periplasm | 4-Aminobenzoylglycine Glucuronide [extracellular space] <=> 4-Aminobenzoylglycine Glucuronide [periplasm] | several | - | - | -
Glucuronate transport in via proton symport 4-Aminobenzoylglycine Glucuronide, periplasmatic | 4-Aminobenzoylglycine Glucuronide [periplasm] + proton [periplasm] => 4-Aminobenzoylglycine Glucuronide [cytosol] + proton [cytosol] | several | - | - | -
beta-glucuronidase reaction product export 4-Aminobenzoylglycine, periplasmatic | 4-Aminobenzoylglycine [cytosol] => 4-Aminobenzoylglycine [periplasm] | several | - | - | -
4-Aminobenzoylglycine diffusion extracellular to periplasm | 4-Aminobenzoylglycine [extracellular space] <=> 4-Aminobenzoylglycine [periplasm] | several | - | - | -
L-arabinose diffusion extracellular to periplasm | L-arabinose [extracellular space] <=> L-arabinose [periplasm] | several | - | - | -
L-arabinose transport via ABC system, periplasmatic | L-arabinose [periplasm] + ATP [cytosol] + Water [cytosol] => ADP [cytosol] + L-arabinose [cytosol] + proton [cytosol] + hydrogenphosphate [cytosol] | several | 3.6.3.17 | - | -
Arbutin diffusion extracellular to periplasm | Arbutin [extracellular space] <=> Arbutin [periplasm] | several | - | - | -
arbutin transport via PEP:Pyr PTS, periplasmatic | Arbutin [periplasm] + Phosphoenolpyruvate [cytosol] => Arbutin 6-phosphate [cytosol] + Pyruvate [cytosol] | several | - | - | -
L-arginine diffusion extracellular to periplasm | L-arginine [extracellular space] <=> L-arginine [periplasm] | several | - | - | -
Y+Lat2 Utilized Transport, periplasmatic | L-arginine [periplasm] + Ornithine [cytosol] <=> L-arginine [cytosol] + Ornithine [periplasm] | several | - | - | -
ornithine transport via ABC system, periplasmatic | ATP [cytosol] + Water [cytosol] + Ornithine [periplasm] => ADP [cytosol] + proton [cytosol] + Ornithine [cytosol] + hydrogenphosphate [cytosol] | several | 3.6.3.21 | - | -
putrescine/ornithine antiporter, periplasmatic | Ornithine [cytosol] + Putrescine [periplasm] <=> Ornithine [periplasm] + Putrescine [cytosol] | several | - | - | -
Ornithine diffusion extracellular to periplasm | Ornithine [extracellular space] <=> Ornithine [periplasm] | several | - | - | -
putrescine excretion (cytosol to extracellular), periplasmatic | Putrescine [cytosol] => Putrescine [periplasm] | several | - | - | -
Putrescine-ABC transport, periplasmatic | ATP [cytosol] + Water [cytosol] + Putrescine [periplasm] => ADP [cytosol] + proton [cytosol] + hydrogenphosphate [cytosol] + Putrescine [cytosol] | several | 3.6.3.31 | - | -
putrescine transport in via proton symport, periplasmatic | proton [periplasm] + Putrescine [periplasm] => proton [cytosol] + Putrescine [cytosol] | several | - | - | -
Putrescine diffusion extracellular to periplasm | Putrescine [extracellular space] <=> Putrescine [periplasm] | several | - | - | -
L-asparagine diffusion extracellular to periplasm | L-asparagine [extracellular space] <=> L-asparagine [periplasm] | several | - | - | -
L-asparagine reversible transport via proton symport, periplasmatic | L-asparagine [periplasm] + proton [periplasm] <=> L-asparagine [cytosol] + proton [cytosol] | several | - | - | -
L-aspartate diffusion extracellular to periplasm | L-aspartate [extracellular space] <=> L-aspartate [periplasm] | several | - | - | -
L-aspartate transport via ABC system, periplasmatic | L-aspartate [periplasm] + ATP [cytosol] + Water [cytosol] => ADP [cytosol] + L-aspartate [cytosol] + proton [cytosol] + hydrogenphosphate [cytosol] | several | 3.6.3.21 | - | -
Aspartate transport via proton symport (2 H) irreversible, periplasmatic | L-aspartate [periplasm] + 2 proton [periplasm] => L-aspartate [cytosol] + 2 proton [cytosol] | several | - | - | -
L-asparate transport via proton symport (3 H), periplasmatic | L-aspartate [periplasm] + 3 proton [periplasm] => L-aspartate [cytosol] + 3 proton [cytosol] | several | - | - | -
beta-glucuronidase reaction product export atorvastatin-acid, periplasmatic | atorvastatin-acid [cytosol] => atorvastatin-acid [periplasm] | several | - | - | -
atorvastatin-acid diffusion extracellular to periplasm | atorvastatin-acid [extracellular space] <=> atorvastatin-acid [periplasm] | several | - | - | -
atorvastatin-acyl-glucuronide / G2 diffusion extracellular to periplasm | atorvastatin-acyl-glucuronide / G2 [extracellular space] <=> atorvastatin-acyl-glucuronide / G2 [periplasm] | several | - | - | -
Glucuronate transport in via proton symport atorvastatin-acyl-glucuronide / G2, periplasmatic | atorvastatin-acyl-glucuronide / G2 [periplasm] + proton [periplasm] => atorvastatin-acyl-glucuronide / G2 [cytosol] + proton [cytosol] | several | - | - | -
atorvastatin-ether-glucuronide -G1 diffusion extracellular to periplasm | atorvastatin-ether-glucuronide -G1 [extracellular space] <=> atorvastatin-ether-glucuronide -G1 [periplasm] | several | - | - | -
Glucuronate transport in via proton symport atorvastatin-ether-glucuronide -G1, periplasmatic | atorvastatin-ether-glucuronide -G1 [periplasm] + proton [periplasm] => atorvastatin-ether-glucuronide -G1 [cytosol] + proton [cytosol] | several | - | - | -
atorvastatin-lactone-ether-glucuronide / G3 diffusion extracellular to periplasm | atorvastatin-lactone-ether-glucuronide / G3 [extracellular space] <=> atorvastatin-lactone-ether-glucuronide / G3 [periplasm] | several | - | - | -
Glucuronate transport in via proton symport atorvastatin-lactone-ether-glucuronide / G3, periplasmatic | atorvastatin-lactone-ether-glucuronide / G3 [periplasm] + proton [periplasm] => atorvastatin-lactone-ether-glucuronide / G3 [cytosol] + proton [cytosol] | several | - | - | -
beta-glucuronidase reaction product export atorvastatin-lactone, periplasmatic | atorvastatin-lactone [cytosol] => atorvastatin-lactone [periplasm] | several | - | - | -
atorvastatin-lactone diffusion extracellular to periplasm | atorvastatin-lactone [extracellular space] <=> atorvastatin-lactone [periplasm] | several | - | - | -
Bis-(P-Hydroxy-Phenyl)-Pyridyl-2-Methane Glucuronide diffusion extracellular to periplasm | Bis-(P-Hydroxy-Phenyl)-Pyridyl-2-Methane Glucuronide [extracellular space] <=> Bis-(P-Hydroxy-Phenyl)-Pyridyl-2-Methane Glucuronide [periplasm] | several | - | - | -
Glucuronate transport in via proton symport Bis-(P-Hydroxy-Phenyl)-Pyridyl-2-Methane Glucuronide, periplasmatic | Bis-(P-Hydroxy-Phenyl)-Pyridyl-2-Methane Glucuronide [periplasm] + proton [periplasm] => Bis-(P-Hydroxy-Phenyl)-Pyridyl-2-Methane Glucuronide [cytosol] + proton [cytosol] | several | - | - | -
beta-glucuronidase reaction product export (Bis-(P-Hydroxyphenyl)-Pyridyl-2-Methane, periplasmatic | (Bis-(P-Hydroxyphenyl)-Pyridyl-2-Methane [cytosol] => (Bis-(P-Hydroxyphenyl)-Pyridyl-2-Methane [periplasm] | several | - | - | -
(Bis-(P-Hydroxyphenyl)-Pyridyl-2-Methane diffusion extracellular to periplasm | (Bis-(P-Hydroxyphenyl)-Pyridyl-2-Methane [extracellular space] <=> (Bis-(P-Hydroxyphenyl)-Pyridyl-2-Methane [periplasm] | several | - | - | -
beta-glucuronidase reaction product export BILR 355, periplasmatic | BILR 355 [cytosol] => BILR 355 [periplasm] | several | - | - | -
BILR 355 diffusion extracellular to periplasm | BILR 355 [extracellular space] <=> BILR 355 [periplasm] | several | - | - | -
BILR M10 diffusion extracellular to periplasm | BILR M10 [extracellular space] <=> BILR M10 [periplasm] | several | - | - | -
Glucuronate transport in via proton symport BILR M10, periplasmatic | BILR M10 [periplasm] + proton [periplasm] => BILR M10 [cytosol] + proton [cytosol] | several | - | - | -
BILR M12 diffusion extracellular to periplasm | BILR M12 [extracellular space] <=> BILR M12 [periplasm] | several | - | - | -
Glucuronate transport in via proton symport BILR M12, periplasmatic | BILR M12 [periplasm] + proton [periplasm] => BILR M12 [cytosol] + proton [cytosol] | several | - | - | -
beta-glucuronidase reaction product export BILR M14, periplasmatic | BILR M14 [cytosol] => BILR M14 [periplasm] | several | - | - | -
BILR M14 diffusion extracellular to periplasm | BILR M14 [extracellular space] <=> BILR M14 [periplasm] | several | - | - | -
BILR M15 diffusion extracellular to periplasm | BILR M15 [extracellular space] <=> BILR M15 [periplasm] | several | - | - | -
Glucuronate transport in via proton symport BILR M15, periplasmatic | BILR M15 [periplasm] + proton [periplasm] => BILR M15 [cytosol] + proton [cytosol] | several | - | - | -
BILR M16 diffusion extracellular to periplasm | BILR M16 [extracellular space] <=> BILR M16 [periplasm] | several | - | - | -
Glucuronate transport in via proton symport BILR M16, periplasmatic | BILR M16 [periplasm] + proton [periplasm] => BILR M16 [cytosol] + proton [cytosol] | several | - | - | -
beta-glucuronidase reaction product export BILR M7, periplasmatic | BILR M7 [cytosol] => BILR M7 [periplasm] | several | - | - | -
BILR M7 diffusion extracellular to periplasm | BILR M7 [extracellular space] <=> BILR M7 [periplasm] | several | - | - | -
Bosentan Glucuronide diffusion extracellular to periplasm | Bosentan Glucuronide [extracellular space] <=> Bosentan Glucuronide [periplasm] | several | - | - | -
Glucuronate transport in via proton symport Bosentan Glucuronide, periplasmatic | Bosentan Glucuronide [periplasm] + proton [periplasm] => Bosentan Glucuronide [cytosol] + proton [cytosol] | several | - | - | -
beta-glucuronidase reaction product export Bosentan, periplasmatic | Bosentan [cytosol] => Bosentan [periplasm] | several | - | - | -
Bosentan diffusion extracellular to periplasm | Bosentan [extracellular space] <=> Bosentan [periplasm] | several | - | - | -
Biotin diffusion extracellular to periplasm | Biotin [extracellular space] <=> Biotin [periplasm] | several | - | - | -
Biotin uptake via permease (reversible), periplasmatic | Biotin [periplasm] <=> Biotin [cytosol] | several | - | - | -
butanesulfonate diffusion extracellular to periplasm | butanesulfonate [extracellular space] <=> butanesulfonate [periplasm] | several | - | - | -
butanesulfonate transport via ABC system, periplasmatic | ATP [cytosol] + butanesulfonate [periplasm] + Water [cytosol] => ADP [cytosol] + butanesulfonate [cytosol] + proton [cytosol] + hydrogenphosphate [cytosol] | several | - | - | -
butyrate diffusion extracellular to periplasm | Butyrate [extracellular space] <=> Butyrate [periplasm] | several | - | - | -
Butyrate Transport via Proton Symport, Reversible, periplasmatic | Butyrate [periplasm] + proton [periplasm] <=> Butyrate [cytosol] + proton [cytosol] | several | - | - | -
Benzamide transport via proton symport, periplasm | Benzamide [periplasm] + proton [periplasm] <=> Benzamide [cytosol] + proton [cytosol] | several | - | - | -
Benzoic Acid Glucuronide diffusion extracellular to periplasm | Benzoic Acid Glucuronide [extracellular space] <=> Benzoic Acid Glucuronide [periplasm] | several | - | - | -
Glucuronate transport in via proton symport Benzoic Acid Glucuronide, periplasmatic | Benzoic Acid Glucuronide [periplasm] + proton [periplasm] => Benzoic Acid Glucuronide [cytosol] + proton [cytosol] | several | - | - | -
beta-glucuronidase reaction product export Benzoate, periplasmatic | benzoate [cytosol] => benzoate [periplasm] | several | - | - | -
benzoate diffusion extracellular to periplasm | benzoate [extracellular space] <=> benzoate [periplasm] | several | - | - | -
chenodeoxycholate diffusion extracellular to periplasm | chenodeoxycholate [extracellular space] <=> chenodeoxycholate [periplasm] | several | - | - | -
Bile acid transport, chenodeoxycholate, periplasmatic | chenodeoxycholate [periplasm] + proton [periplasm] <=> chenodeoxycholate [cytosol] + proton [cytosol] | several | - | - | -
calcium(2+) diffusion extracellular to periplasm | calcium(2+) [extracellular space] <=> calcium(2+) [periplasm] | several | 3.6.3.8 | - | -
Calcium transport via proton antiport, irreversible, periplasmatic | calcium(2+) [periplasm] + proton [cytosol] => calcium(2+) [cytosol] + proton [periplasm] | several | - | - | -
S-carboxy ibuprofen glucuronide diffusion extracellular to periplasm | S-carboxy ibuprofen glucuronide [extracellular space] <=> S-carboxy ibuprofen glucuronide [periplasm] | several | - | - | -
Glucuronate transport in via proton symport (in),S-carboxy ibuprofen glucuronide, periplasmatic | S-carboxy ibuprofen glucuronide [periplasm] + proton [periplasm] => S-carboxy ibuprofen glucuronide [cytosol] + proton [cytosol] | several | - | - | -
beta-glucuronidase reaction product export,S-carboxy ibuprofen, periplasmatic | S-carboxy ibuprofen [cytosol] => S-carboxy ibuprofen [periplasm] | several | - | - | -
S-carboxy ibuprofen diffusion extracellular to periplasm | S-carboxy ibuprofen [extracellular space] <=> S-carboxy ibuprofen [periplasm] | several | - | - | -
Cob(I)alamin diffusion extracellular to periplasm | Cob(I)alamin [extracellular space] <=> Cob(I)alamin [periplasm] | several | - | - | -
Cob(1)alamin transport via ABC system, periplasmatic | ATP [cytosol] + Cob(I)alamin [periplasm] + Water [cytosol] => ADP [cytosol] + Cob(I)alamin [cytosol] + proton [cytosol] + hydrogenphosphate [cytosol] | several | 3.6.3.33 | - | -
Cobalamin secretion, periplasmatic | Cob(I)alamin [cytosol] => Cob(I)alamin [periplasm] | several | - | - | -
Cob(II)alamin diffusion extracellular to periplasm | Cob(II)alamin [extracellular space] <=> Cob(II)alamin [periplasm] | several | - | - | -
Cob(II)alamin transport via ABC system, periplasmatic | ATP [cytosol] + Cob(II)alamin [periplasm] + Water [cytosol] => ADP [cytosol] + Cob(II)alamin [cytosol] + proton [cytosol] + hydrogenphosphate [cytosol] | several | - | - | -
Carbamazepine Glucuronide diffusion extracellular to periplasm | Carbamazepine Glucuronide [extracellular space] <=> Carbamazepine Glucuronide [periplasm] | several | - | - | -
Glucuronate transport in via proton symport Carbamazepine Glucuronide, periplasmatic | Carbamazepine Glucuronide [periplasm] + proton [periplasm] => Carbamazepine Glucuronide [cytosol] + proton [cytosol] | several | - | - | -
beta-glucuronidase reaction product export Carbamazepine, periplasmatic | Carbamazepine [cytosol] => Carbamazepine [periplasm] | several | - | - | -
Carbamazepine diffusion extracellular to periplasm | Carbamazepine [extracellular space] <=> Carbamazepine [periplasm] | several | - | - | -
cadmium transport out via ABC system, periplasmatic | ATP [cytosol] + Cadmium [cytosol] + Water [cytosol] => ADP [cytosol] + Cadmium [periplasm] + proton [cytosol] + hydrogenphosphate [cytosol] | several | - | - | -
Cadmium diffusion extracellular to periplasm | Cadmium [extracellular space] <=> Cadmium [periplasm] | several | - | - | -
CD6168 Glucuronide diffusion extracellular to periplasm | CD6168 Glucuronide [extracellular space] <=> CD6168 Glucuronide [periplasm] | several | - | - | -
Glucuronate transport in via proton symport CD6168 Glucuronide, periplasmatic | CD6168 Glucuronide [periplasm] + proton [periplasm] => CD6168 Glucuronide [cytosol] + proton [cytosol] | several | - | - | -
beta-glucuronidase reaction product export CD6168, periplasmatic | CD6168 [cytosol] => CD6168 [periplasm] | several | - | - | -
CD6168 diffusion extracellular to periplasm | CD6168 [extracellular space] <=> CD6168 [periplasm] | several | - | - | -
cellobiose diffusion extracellular to periplasm | cellobiose [extracellular space] <=> cellobiose [periplasm] | several | - | - | -
cellobiose transport via PEPPyr PTS, periplasmatic | cellobiose [periplasm] + Phosphoenolpyruvate [cytosol] => 6-Phospho-beta-D-glucosyl-(1,4)-D-glucose [cytosol] + Pyruvate [cytosol] | several | - | - | -
L-cysteinylglycine diffusion extracellular to periplasm | L-cysteinylglycine [extracellular space] <=> L-cysteinylglycine [periplasm] | several | - | - | -
L-cysteinylglycine transport via ABC system, periplasmatic | ATP [cytosol] + L-cysteinylglycine [periplasm] + Water [cytosol] => ADP [cytosol] + L-cysteinylglycine [cytosol] + proton [cytosol] + hydrogenphosphate [cytosol] | several | - | - | -
Chloramphenicol 3-Glucuronide diffusion extracellular to periplasm | Chloramphenicol 3-Glucuronide [extracellular space] <=> Chloramphenicol 3-Glucuronide [periplasm] | several | - | - | -
Glucuronate transport in via proton symport Chloramphenicol 3-Glucuronide, periplasmatic | Chloramphenicol 3-Glucuronide [periplasm] + proton [periplasm] => Chloramphenicol 3-Glucuronide [cytosol] + proton [cytosol] | several | - | - | -
beta-glucuronidase reaction product export Chloramphenicol, periplasmatic | Chloramphenicol [cytosol] => Chloramphenicol [periplasm] | several | - | - | -
Chloramphenicol diffusion extracellular to periplasm | Chloramphenicol [extracellular space] <=> Chloramphenicol [periplasm] | several | - | - | -
Cholate diffusion extracellular to periplasm | Cholate [extracellular space] <=> Cholate [periplasm] | several | - | - | -
Bile acid transport, cholate, periplasmatic | Cholate [periplasm] + proton [periplasm] <=> Cholate [cytosol] + proton [cytosol] | several | - | - | -
Choline diffusion extracellular to periplasm | Choline [extracellular space] <=> Choline [periplasm] | several | - | - | -
choline transport via proton symport, reversible, periplasmatic | Choline [periplasm] + proton [periplasm] <=> Choline [cytosol] + proton [cytosol] | several | - | - | -
Citrate diffusion extracellular to periplasm | Citrate [extracellular space] <=> Citrate [periplasm] | several | - | - | -
Citrate transport via succinate antiport, periplasmatic | Citrate [periplasm] + Succinate [cytosol] <=> Citrate [cytosol] + Succinate [periplasm] | several | - | - | -
succinate transport via proton symport (2 H), periplasmatic | 2 proton [periplasm] + Succinate [periplasm] => 2 proton [cytosol] + Succinate [cytosol] | several | - | - | -
Succinate transport via diffusion, periplasmatic | Succinate [cytosol] <=> Succinate [periplasm] | several | - | - | -
Succintate transport via proton symport (3 H), periplasmatic | 3 proton [periplasm] + Succinate [periplasm] => 3 proton [cytosol] + Succinate [cytosol] | several | - | - | -
Succinate diffusion extracellular to periplasm | Succinate [extracellular space] <=> Succinate [periplasm] | several | - | - | -
iron (III) dicitrate transport via ABC system, periplasmatic | ATP [cytosol] + 2 Citrate [periplasm] + Fe3+ [periplasm] + Water [cytosol] => ADP [cytosol] + 2 Citrate [cytosol] + Fe3+ [cytosol] + proton [cytosol] + hydrogenphosphate [cytosol] | several | - | - | -
Carboxycelecoxib Glucuronide diffusion extracellular to periplasm | Carboxycelecoxib Glucuronide [extracellular space] <=> Carboxycelecoxib Glucuronide [periplasm] | several | - | - | -
Glucuronate transport in via proton symport Carboxycelecoxib Glucuronide, periplasmatic | Carboxycelecoxib Glucuronide [periplasm] + proton [periplasm] => Carboxycelecoxib Glucuronide [cytosol] + proton [cytosol] | several | - | - | -
beta-glucuronidase reaction product export Carboxycelecoxib, periplasmatic | Carboxycelecoxib [cytosol] => Carboxycelecoxib [periplasm] | several | - | - | -
Carboxycelecoxib diffusion extracellular to periplasm | Carboxycelecoxib [extracellular space] <=> Carboxycelecoxib [periplasm] | several | - | - | -
Celecoxib Glucuronide diffusion extracellular to periplasm | Celecoxib Glucuronide [extracellular space] <=> Celecoxib Glucuronide [periplasm] | several | - | - | -
Glucuronate transport in via proton symport Celecoxib Glucuronide, periplasmatic | Celecoxib Glucuronide [periplasm] + proton [periplasm] => Celecoxib Glucuronide [cytosol] + proton [cytosol] | several | - | - | -
beta-glucuronidase reaction product export Celecoxib, periplasmatic | Celecoxib [cytosol] => Celecoxib [periplasm] | several | - | - | -
Celecoxib diffusion extracellular to periplasm | Celecoxib [extracellular space] <=> Celecoxib [periplasm] | several | - | - | -
beta-glucuronidase reaction product export Clopidogrel Carboxylic Acid, periplasmatic | Clopidogrel Carboxylic Acid [cytosol] => Clopidogrel Carboxylic Acid [periplasm] | several | - | - | -
Clopidogrel Carboxylic Acid diffusion extracellular to periplasm | Clopidogrel Carboxylic Acid [extracellular space] <=> Clopidogrel Carboxylic Acid [periplasm] | several | - | - | -
Clopidogrel Acyl-Beta-D-Glucuronide diffusion extracellular to periplasm | Clopidogrel Acyl-Beta-D-Glucuronide [extracellular space] <=> Clopidogrel Acyl-Beta-D-Glucuronide [periplasm] | several | - | - | -
Glucuronate transport in via proton symport Clopidogrel Acyl-Beta-D-Glucuronide, periplasmatic | Clopidogrel Acyl-Beta-D-Glucuronide [periplasm] + proton [periplasm] => Clopidogrel Acyl-Beta-D-Glucuronide [cytosol] + proton [cytosol] | several | - | - | -
Chloride diffusion extracellular to periplasm | Chloride [extracellular space] <=> Chloride [periplasm] | several | - | - | -
Major Facilitator(MFS) TCDB:2.A.1.14.6, periplasmatic | Chloride [periplasm] <=> Chloride [cytosol] | several | - | - | -
carbon dioxide diffusion extracellular to periplasm | Carbon dioxide [extracellular space] <=> Carbon dioxide [periplasm] | several | - | - | -
CO2 Transporter via Diffusion, periplasmatic | Carbon dioxide [periplasm] <=> Carbon dioxide [cytosol] | several | - | - | -
Co2+ diffusion extracellular to periplasm | Co2+ [extracellular space] <=> Co2+ [periplasm] | several | - | - | -
cobalt transport in/out via permease (no H+), periplasmatic | Co2+ [cytosol] <=> Co2+ [periplasm] | several | - | - | -
L-Carnitine diffusion extracellular to periplasm | L-Carnitine [extracellular space] <=> L-Carnitine [periplasm] | several | - | - | -
Carnitine/butyrobetaine antiporter, periplasmatic | L-Carnitine [periplasm] + gamma-butyrobetaine [cytosol] <=> L-Carnitine [cytosol] + gamma-butyrobetaine [periplasm] | several | - | - | -
gamma-butyrobetaine diffusion extracellular to periplasm | gamma-butyrobetaine [extracellular space] <=> gamma-butyrobetaine [periplasm] | several | - | - | -
beta-glucuronidase reaction product export cerivastatin-M1, periplasmatic | cerivastatin-M1 [cytosol] => cerivastatin-M1 [periplasm] | several | - | - | -
cerivastatin-M1 diffusion extracellular to periplasm | cerivastatin-M1 [extracellular space] <=> cerivastatin-M1 [periplasm] | several | - | - | -
beta-glucuronidase reaction product export cerivastatin-M23, periplasmatic | cerivastatin-M23 [cytosol] => cerivastatin-M23 [periplasm] | several | - | - | -
cerivastatin-M23 diffusion extracellular to periplasm | cerivastatin-M23 [extracellular space] <=> cerivastatin-M23 [periplasm] | several | - | - | -
cytosine diffusion extracellular to periplasm | cytosine [extracellular space] <=> cytosine [periplasm] | several | - | - | -
cytosine transport in via proton symport, periplasmatic | cytosine [periplasm] + proton [periplasm] => cytosine [cytosol] + proton [cytosol] | several | - | - | -
crotonobetaine diffusion extracellular to periplasm | crotonobetaine [extracellular space] <=> crotonobetaine [periplasm] | several | - | - | -
Crotonobetaine transport, periplasmatic | crotonobetaine [cytosol] => crotonobetaine [periplasm] | several | - | - | -
Cu2+ diffusion extracellular to periplasm | Cu2+ [extracellular space] <=> Cu2+ [periplasm] | several | - | - | -
Copper transport via ABC system, periplasmatic | ATP [cytosol] + Cu2+ [periplasm] + Water [cytosol] => ADP [cytosol] + Cu2+ [cytosol] + proton [cytosol] + hydrogenphosphate [cytosol] | several | - | - | -
Copper export via ATPase, periplasmatic | ATP [cytosol] + Cu2+ [cytosol] + Water [cytosol] => ADP [cytosol] + Cu2+ [periplasm] + proton [cytosol] + hydrogenphosphate [cytosol] | several | - | - | -
cerivastatin-M1-glucuronide diffusion extracellular to periplasm | cerivastatin-M1-glucuronide [extracellular space] <=> cerivastatin-M1-glucuronide [periplasm] | several | - | - | -
Glucuronate transport in via proton symport cerivastatin-M1-glucuronide, periplasmatic | cerivastatin-M1-glucuronide [periplasm] + proton [periplasm] => cerivastatin-M1-glucuronide [cytosol] + proton [cytosol] | several | - | - | -

Subsystem: Transport, periplasmatic